Cardiolipin Biosynthesis CL(18:0/20:0/20:1(11Z)/20:4(5Z,8Z,11Z,14Z)) (SMP0099280, PW100303)

Organism: Drosophila melanogaster
Category: Metabolic

Description:
Cardiolipin (CL) is an important component of the inner mitochondrial membrane where it constitutes about 20% of the total lipid composition. It is essential for the optimal function of numerous enzymes that are involved in mitochondrial energy metabolism (Wikipedia). Cardiolipin biosynthesis occurs mainly in the mitochondria, but there also exists an alternative synthesis route for CDP-diacylglycerol that takes place in the endoplasmic reticulum. This second route may supplement this pathway. All membrane-localized enzymes are coloured dark green in the image. First, dihydroxyacetone phosphate (or glycerone phosphate) from glycolysis is used by the cytosolic enzyme glycerol-3-phosphate dehydrogenase [NAD(+)] to synthesize sn-glycerol 3-phosphate. Second, the mitochondrial outer membrane enzyme glycerol-3-phosphate acyltransferase esterifies an acyl-group to the sn-1 position of sn-glycerol 3-phosphate to form 1-acyl-sn-glycerol 3-phosphate (lysophosphatidic acid or LPA). Third, the enzyme 1-acyl-sn-glycerol-3-phosphate acyltransferase converts LPA into phosphatidic acid (PA or 1,2-diacyl-sn-glycerol 3-phosphate) by esterifying an acyl-group to the sn-2 position of the glycerol backbone. PA is then transferred to the inner mitochondrial membrane to continue cardiolipin synthesis. Fourth, magnesium-dependent phosphatidate cytidylyltransferase catalyzes the conversion of PA into CDP-diacylglycerol. Fifth, CDP-diacylglycerol--glycerol-3-phosphate 3-phosphatidyltransferase synthesizes phosphatidylglycerophosphate (PGP). Sixth, phosphatidylglycerophosphatase and protein-tyrosine phosphatase dephosphorylates PGP to form phosphatidylglycerol (PG). Last, cardiolipin synthase catalyzes the synthesis of cardiolipin by transferring a phosphatidyl group from a second CDP-diacylglycerol to PG. It requires a divalent metal cation cofactor.

Steps:
1. NADH + Dihydroxyacetone phosphate + Hydrogen Ion => NAD + Glycerol 3-phosphate; enzyme: Glycerol-3-phosphate dehydrogenase [NAD(+)], cytoplasmic (Gpdh)
2. Stearoyl-CoA + Glycerol 3-phosphate => Coenzyme A + LPA(18:0/0:0); enzyme: BcDNA.GH07066 (mino)
3. Eicosanoyl-CoA + LPA(18:0/0:0) => Coenzyme A + PA(18:0/20:0); enzyme: 1-acyl-sn-glycerol-3-phosphate acyltransferase (Agpat1)
4. Transport: PA(18:0/20:0) [Mitochondrial Outer Membrane] => PA(18:0/20:0) [Mitochondrial Inner Membrane]
5. PA(18:0/20:0) + Cytidine triphosphate => CDP-DG(18:0/20:0) + Pyrophosphate; enzyme: Phosphatidate cytidylyltransferase (CdsA-RA); EC 2.7.7.41
6. CDP-DG(18:0/20:0) + Glycerol 3-phosphate => Cytidine monophosphate + PGP(18:0/20:0); enzyme: CDP-diacylglycerol--glycerol-3-phosphate 3-phosphatidyltransferase (PL D); EC 2.7.8.5
7. Water + PGP(18:0/20:0) => PG(18:0/20:0) + Phosphate; enzyme: Phosphatidylglycerophosphatase and protein-tyrosine phosphatase 1 (PTPMT1)
8. PG(18:0/20:0) + CDP-DG(20:1(11Z)/20:4(5Z,8Z,11Z,14Z)) => Cytidine monophosphate + CL(18:0/20:0/20:1(11Z)/20:4(5Z,8Z,11Z,14Z)); enzyme: Probable cardiolipin synthase (CMP-forming) (CLS)

Linked pathways:
Glycolysis via Dihydroxyacetone phosphate

Proteins:
Phosphatidate cytidylyltransferase (CdsA-RA, B6IDT4); BcDNA.GH07066 (mino, Q9Y137); 1-acyl-sn-glycerol-3-phosphate acyltransferase (Agpat1, Q9VYJ4); Glycerol-3-phosphate dehydrogenase [NAD(+)], cytoplasmic (Gpdh, Q9VML0); CDP-diacylglycerol--glycerol-3-phosphate 3-phosphatidyltransferase (PL D, Q9VE36); Phosphatidylglycerophosphatase and protein-tyrosine phosphatase 1 (PTPMT1, Q9VCI6); Probable cardiolipin synthase (CMP-forming) (CLS, Q9VBN4)

Metabolites:
CDP-DG(18:0/20:0); CDP-DG(20:1(11Z)/20:4(5Z,8Z,11Z,14Z)); CL(18:0/20:0/20:1(11Z)/20:4(5Z,8Z,11Z,14Z)); Coenzyme A; Cytidine monophosphate; Cytidine triphosphate; Dihydroxyacetone phosphate; Eicosanoyl-CoA; Glycerol 3-phosphate; Hydrogen Ion; LPA(18:0/0:0); NAD; NADH; PA(18:0/20:0); PG(18:0/20:0); PGP(18:0/20:0); Phosphate; Pyrophosphate; Stearoyl-CoA; Water